Transport in Moritella viscosa
Subsystem of KBase model GCF_000953735.1, a genome-scale metabolic model of Moritella viscosa. It holds 64 reactions and 72 genes.
The model file names no subsystems; reactions are grouped by the subsystem or pathway that their identifiers have in BiGG, VMH, KEGG or MetaCyc, so a group may be only a fragment of its pathway.

1. Transport of dicarboxylates, extracellular, EC 2.A.56.-.-
   H+ [extracellular space] + Fumarate [extracellular space] <-> H+ [cytosol] + Fumarate [cytosol]
   Genes: MVIS_RS01275

2. Transport of succinate, extracellular, EC 2.A.56.-.-
   Succinate [extracellular space] + H+ [extracellular space] <-> Succinate [cytosol] + H+ [cytosol]
   Genes: MVIS_RS01275

3. L-methionine R-oxide transport via ABC system
   H2O [cytosol] + ATP [cytosol] + L-methionine R-oxide [extracellular space] -> ADP [cytosol] + Phosphate [cytosol] + H+ [cytosol] + L-methionine R-oxide [cytosol]
   Genes: MVIS_RS03385 and MVIS_RS03390

4. Lead (Pb+2) ABC transporter
   H2O [cytosol] + ATP [cytosol] + Pb [cytosol] -> ADP [cytosol] + Phosphate [cytosol] + H+ [cytosol] + Pb [extracellular space]
   Genes: MVIS_RS00110 and MVIS_RS02855 and MVIS_RS00640

5. oligopeptide-transporting ATPase, EC 3.6.3.23, 3.A.1.5.-
   H2O [cytosol] + ATP [cytosol] + L-alanylglycine [extracellular space] -> ADP [cytosol] + Phosphate [cytosol] + H+ [cytosol] + L-alanylglycine [cytosol]
   Genes: MVIS_RS19135 or (MVIS_RS19145 and MVIS_RS18085 and MVIS_RS15325) or (MVIS_RS19140 and MVIS_RS18080) or (MVIS_RS17575 and MVIS_RS15235) or MVIS_RS19155

6. Dipeptide transport via ABC system (ala-thr), EC 3.A.1.5.-
   H2O [cytosol] + ATP [cytosol] + ala-L-Thr-L [extracellular space] -> ADP [cytosol] + Phosphate [cytosol] + H+ [cytosol] + ala-L-Thr-L [cytosol]
   Genes: MVIS_RS19135 or (MVIS_RS19145 and MVIS_RS18085 and MVIS_RS15325) or (MVIS_RS19140 and MVIS_RS18080) or (MVIS_RS17575 and MVIS_RS15235) or MVIS_RS19155

7. phosphate ABC transporter permease protein
   PPi [cytosol] + H+ [cytosol] -> PPi [extracellular space] + H+ [extracellular space]
   Genes: MVIS_RS21110

8. Dipeptide transport via ABC system (ala-glu), EC 3.A.1.5.-
   H2O [cytosol] + ATP [cytosol] + ala-L-glu-L [extracellular space] -> ADP [cytosol] + Phosphate [cytosol] + H+ [cytosol] + ala-L-glu-L [cytosol]
   Genes: MVIS_RS19135 or (MVIS_RS19145 and MVIS_RS18085 and MVIS_RS15325) or (MVIS_RS19140 and MVIS_RS18080) or (MVIS_RS17575 and MVIS_RS15235) or MVIS_RS19155

9. salicin transport via PEP:Pyr PTS
   Phosphoenolpyruvate [cytosol] + Salicin [extracellular space] <-> Pyruvate [cytosol] + Salicin-6P [cytosol]
   Genes: MVIS_RS06400

10. glycerol-3-phosphate transport in via proton symport
   H+ [extracellular space] + Glycerol-3-phosphate [extracellular space] <-> H+ [cytosol] + Glycerol-3-phosphate [cytosol]
   Genes: MVIS_RS13045

11. Branched chain amino acid:H+ symporter (Leucine)
   H+ [extracellular space] + L-Leucine [extracellular space] <-> H+ [cytosol] + L-Leucine [cytosol]
   Genes: MVIS_RS02805

12. oligopeptide-transporting ATPase, EC 3.6.3.23, 3.A.1.5.-
   H2O [cytosol] + ATP [cytosol] + Cys-Gly [extracellular space] -> ADP [cytosol] + Phosphate [cytosol] + H+ [cytosol] + Cys-Gly [cytosol]
   Genes: MVIS_RS19135 or (MVIS_RS19145 and MVIS_RS18085 and MVIS_RS15325) or (MVIS_RS19140 and MVIS_RS18080) or (MVIS_RS17575 and MVIS_RS15235) or MVIS_RS19155

13. Ammonia transport via diffusion
   NH3 [extracellular space] <-> NH3 [cytosol]
   Genes: MVIS_RS01625

14. oligopeptide-transporting ATPase, EC 3.6.3.23, 3.A.1.5.-
   H2O [cytosol] + ATP [cytosol] + Gly-Met [extracellular space] -> ADP [cytosol] + Phosphate [cytosol] + H+ [cytosol] + Gly-Met [cytosol]
   Genes: MVIS_RS19135 or (MVIS_RS19145 and MVIS_RS18085 and MVIS_RS15325) or (MVIS_RS19140 and MVIS_RS18080) or (MVIS_RS17575 and MVIS_RS15235) or MVIS_RS19155

15. cytochrome oxidase bo3 (ubiquinol-8: 2.5 protons)
   0.5 O2 [cytosol] + 2.5 H+ [cytosol] + Ubiquinol-8 [cytosol] -> H2O [cytosol] + 2.5 H+ [extracellular space] + Ubiquinone-8 [cytosol]
   Genes: (MVIS_RS11885 and MVIS_RS11890) or MVIS_RS10240 or (MVIS_RS21715 and MVIS_RS21710) or (MVIS_RS11905 and MVIS_RS11900)

16. Hexadecanoate transport via proton symport
   H+ [extracellular space] + Palmitate [extracellular space] <-> H+ [cytosol] + Palmitate [cytosol]
   Genes: MVIS_RS02120 and MVIS_RS02115 and MVIS_RS07245 and MVIS_RS07235

17. oligopeptide-transporting ATPase, EC 3.6.3.23, 3.A.1.5.-
   H2O [cytosol] + ATP [cytosol] + ala-L-asp-L [extracellular space] -> ADP [cytosol] + Phosphate [cytosol] + H+ [cytosol] + ala-L-asp-L [cytosol]
   Genes: MVIS_RS19135 or (MVIS_RS19145 and MVIS_RS18085 and MVIS_RS15325) or (MVIS_RS19140 and MVIS_RS18080) or (MVIS_RS17575 and MVIS_RS15235) or MVIS_RS19155

18. Branched chain amino acid:H+ symporter (Isoleucine)
   H+ [extracellular space] + L-Isoleucine [extracellular space] <-> H+ [cytosol] + L-Isoleucine [cytosol]
   Genes: MVIS_RS02805

19. Gly-Phe ABC transporters, EC 3.A.1.5.-
   H2O [cytosol] + ATP [cytosol] + Gly-Phe [extracellular space] -> ADP [cytosol] + Phosphate [cytosol] + H+ [cytosol] + Gly-Phe [cytosol]
   Genes: MVIS_RS19135 or (MVIS_RS19145 and MVIS_RS18085 and MVIS_RS15325) or (MVIS_RS19140 and MVIS_RS18080) or (MVIS_RS17575 and MVIS_RS15235) or MVIS_RS19155

20. SERt2, EC 2.A.42.-.-
   L-Serine [extracellular space] + H+ [extracellular space] <-> L-Serine [cytosol] + H+ [cytosol]
   Genes: MVIS_RS05585

21. ferrichrome transport via ABC system
   H2O [cytosol] + ATP [cytosol] + Ferrichrome [extracellular space] -> ADP [cytosol] + Phosphate [cytosol] + H+ [cytosol] + Ferrichrome [cytosol]
   Genes: MVIS_RS03450 and MVIS_RS03440 and MVIS_RS03445

22. L-alanine transport in via proton symport
   L-Alanine [extracellular space] + H+ [extracellular space] <-> L-Alanine [cytosol] + H+ [cytosol]
   Genes: MVIS_RS11340

23. Gly-Cys ABC transporters, EC 3.A.1.5.-
   H2O [cytosol] + ATP [cytosol] + Gly-Cys [extracellular space] -> ADP [cytosol] + Phosphate [cytosol] + H+ [cytosol] + Gly-Cys [cytosol]
   Genes: MVIS_RS19135 or (MVIS_RS19145 and MVIS_RS18085 and MVIS_RS15325) or (MVIS_RS19140 and MVIS_RS18080) or (MVIS_RS17575 and MVIS_RS15235) or MVIS_RS19155

24. Xanthine ion-coupled transport, EC 2.A.40.-.-
   H+ [extracellular space] + XAN [extracellular space] <-> H+ [cytosol] + XAN [cytosol]
   Genes: MVIS_RS03980

25. oligopeptide-transporting ATPase, EC 3.6.3.23, 3.A.1.5.-
   H2O [cytosol] + ATP [cytosol] + Gly-Gln [extracellular space] -> ADP [cytosol] + Phosphate [cytosol] + H+ [cytosol] + Gly-Gln [cytosol]
   Genes: MVIS_RS19135 or (MVIS_RS19145 and MVIS_RS18085 and MVIS_RS15325) or (MVIS_RS19140 and MVIS_RS18080) or (MVIS_RS17575 and MVIS_RS15235) or MVIS_RS19155

26. iron (III) dicitrate transport via ABC system
   H2O [cytosol] + ATP [cytosol] + 2 Citrate [extracellular space] + fe3 [extracellular space] -> ADP [cytosol] + Phosphate [cytosol] + H+ [cytosol] + 2 Citrate [cytosol] + fe3 [cytosol]
   Genes: MVIS_RS13945 and MVIS_RS05910

27. ATP phosphohydrolase (vitamin B12-importing), EC 3.6.3.33
   H2O [cytosol] + ATP [cytosol] + Vitamin B12r [extracellular space] -> ADP [cytosol] + Phosphate [cytosol] + H+ [cytosol] + Vitamin B12r [cytosol]
   Genes: MVIS_RS15690 and MVIS_RS18070

28. D-alanine transport via proton symport, EC 2.A.3.1.-
   H+ [extracellular space] + D-Alanine [extracellular space] <-> H+ [cytosol] + D-Alanine [cytosol]
   Genes: MVIS_RS11340

29. Mg2+-importing ATPase, EC 3.6.3.2, 7.2.2.m
   H2O [cytosol] + ATP [cytosol] + Mg [extracellular space] -> ADP [cytosol] + Phosphate [cytosol] + H+ [cytosol] + Mg [cytosol]

30. monosaccharide-transporting ATPase, EC 3.6.3.17
   H2O [cytosol] + ATP [cytosol] + Thyminose [extracellular space] -> ADP [cytosol] + Phosphate [cytosol] + H+ [cytosol] + Thyminose [cytosol]
   Genes: MVIS_RS19080 and MVIS_RS19090 and MVIS_RS19075 and MVIS_RS19085

31. Inorganic phosphate transporter, EC 2.A.20.-.-
   Phosphate [cytosol] + H+ [cytosol] -> Phosphate [extracellular space] + H+ [extracellular space]
   Genes: MVIS_RS21110

32. Gly-Try ABC transporters, EC 3.A.1.5.-
   H2O [cytosol] + ATP [cytosol] + Gly-Tyr [extracellular space] -> ADP [cytosol] + Phosphate [cytosol] + H+ [cytosol] + Gly-Tyr [cytosol]
   Genes: MVIS_RS19135 or (MVIS_RS19145 and MVIS_RS18085 and MVIS_RS15325) or (MVIS_RS19140 and MVIS_RS18080) or (MVIS_RS17575 and MVIS_RS15235) or MVIS_RS19155

33. Proton sodium antiport
   H+ [cytosol] + Na+ [extracellular space] <-> H+ [extracellular space] + Na+ [cytosol]
   Genes: (MVIS_RS02565 and MVIS_RS08330) or (MVIS_RS14790 and MVIS_RS13190 and MVIS_RS04490) or (MVIS_RS14790 and MVIS_RS13190 and MVIS_RS04490)

34. Tetradecanoate transport via proton symport
   H+ [extracellular space] + Myristic acid [extracellular space] <-> H+ [cytosol] + Myristic acid [cytosol]
   Genes: MVIS_RS02120 and MVIS_RS07235 and MVIS_RS07245 and MVIS_RS02115

35. L-methionine S-oxide transport via ABC system
   H2O [cytosol] + ATP [cytosol] + L-Methionine S-oxide [extracellular space] -> ADP [cytosol] + Phosphate [cytosol] + H+ [cytosol] + L-Methionine S-oxide [cytosol]
   Genes: MVIS_RS03385 and MVIS_RS03390

36. oligopeptide-transporting ATPase, EC 3.6.3.23, 3.A.1.5.-
   H2O [cytosol] + ATP [cytosol] + Ala-Leu [extracellular space] -> ADP [cytosol] + Phosphate [cytosol] + H+ [cytosol] + Ala-Leu [cytosol]
   Genes: MVIS_RS19135 or (MVIS_RS19145 and MVIS_RS18085 and MVIS_RS15325) or (MVIS_RS19140 and MVIS_RS18080) or (MVIS_RS17575 and MVIS_RS15235) or MVIS_RS19155

37. oligopeptide-transporting ATPase, EC 3.6.3.23
   H2O [cytosol] + ATP [cytosol] + gly-asp-L [extracellular space] -> ADP [cytosol] + Phosphate [cytosol] + H+ [cytosol] + gly-asp-L [cytosol]
   Genes: MVIS_RS19135 or (MVIS_RS19145 and MVIS_RS18085 and MVIS_RS15325) or (MVIS_RS19140 and MVIS_RS18080) or (MVIS_RS17575 and MVIS_RS15235) or MVIS_RS19155

38. Fe(III)dicitrate-ABC transport, EC 3.6.3.34, 7.2.2.r
   H2O [cytosol] + ATP [cytosol] + Fe(III)dicitrate [extracellular space] -> ADP [cytosol] + Phosphate [cytosol] + H+ [cytosol] + Fe(III)dicitrate [cytosol]
   Genes: MVIS_RS13945 and MVIS_RS05910

39. nitrate transport in via proton symport
   H+ [extracellular space] + Nitrate [extracellular space] <-> H+ [cytosol] + Nitrate [cytosol]
   Genes: MVIS_RS18820

40. Hypoxanthine ion-coupled transport
   H+ [extracellular space] + HYXN [extracellular space] <-> H+ [cytosol] + HYXN [cytosol]
   Genes: MVIS_RS05960 and MVIS_RS02840 and MVIS_RS06980

41. Dipeptide transport via ABC system (gly-pro-L), EC 3.A.1.5.-
   H2O [cytosol] + ATP [cytosol] + gly-pro-L [extracellular space] -> ADP [cytosol] + Phosphate [cytosol] + H+ [cytosol] + gly-pro-L [cytosol]
   Genes: MVIS_RS19135 or (MVIS_RS19145 and MVIS_RS18085 and MVIS_RS15325) or (MVIS_RS19140 and MVIS_RS18080) or (MVIS_RS17575 and MVIS_RS15235) or MVIS_RS19155

42. sulfate transport in via proton symport, EC 2.A.53.-.-
   Sulfate [extracellular space] + H+ [extracellular space] <-> Sulfate [cytosol] + H+ [cytosol]
   Genes: MVIS_RS07490 and MVIS_RS12470 and MVIS_RS10970

43. cytochrome-c oxidase (H+/e- = 2), EC 1.9.3.1
   0.5 O2 [cytosol] + 6 H+ [cytosol] + 2 Cytochrome c2+ [cytosol] <-> H2O [cytosol] + 4 H+ [extracellular space] + 2 Cytochrome c3+ [cytosol]
   Genes: MVIS_RS17645 and MVIS_RS17655 and MVIS_RS17640 and MVIS_RS12140

44. D-ribose transport out via ABC system, EC 3.A.1.2.-
   H2O [cytosol] + ATP [cytosol] + D-Ribose [cytosol] -> ADP [cytosol] + Phosphate [cytosol] + H+ [cytosol] + D-Ribose [extracellular space]
   Genes: MVIS_RS19080 and MVIS_RS19090 and MVIS_RS19075 and MVIS_RS19085

45. Gly-Leu ABC transporters, EC 3.A.1.5.-
   H2O [cytosol] + ATP [cytosol] + Gly-Leu [extracellular space] -> ADP [cytosol] + Phosphate [cytosol] + H+ [cytosol] + Gly-Leu [cytosol]
   Genes: MVIS_RS19135 or (MVIS_RS19145 and MVIS_RS18085 and MVIS_RS15325) or (MVIS_RS19140 and MVIS_RS18080) or (MVIS_RS17575 and MVIS_RS15235) or MVIS_RS19155

46. TYRt6, EC 2.A.3.1.-
   H+ [extracellular space] + L-Tyrosine [extracellular space] <-> H+ [cytosol] + L-Tyrosine [cytosol]
   Genes: MVIS_RS03545 and MVIS_RS09335

47. ABC-type manganese permease complex, EC 3.6.3.35, 3.A.1.15.-, 7.2.2.c
   H2O [cytosol] + ATP [cytosol] + Mn2+ [extracellular space] -> ADP [cytosol] + Phosphate [cytosol] + Mn2+ [cytosol] + H+ [cytosol]
   Genes: MVIS_RS07730 and MVIS_RS07740 and MVIS_RS07725 and MVIS_RS07735

48. O2 transport via diffusion
   O2 [extracellular space] <-> O2 [cytosol]

49. Vitamin ABC transport
   H2O [cytosol] + ATP [cytosol] + Vitamin B12 [extracellular space] -> ADP [cytosol] + Phosphate [cytosol] + H+ [cytosol] + Vitamin B12 [cytosol]
   Genes: MVIS_RS15690 and MVIS_RS18070

50. choline transport via proton symport
   H+ [extracellular space] + Choline [extracellular space] <-> H+ [cytosol] + Choline [cytosol]
   Genes: MVIS_RS08735 and MVIS_RS14715 and MVIS_RS16780

51. Dipeptide transport via ABC system (gly-glu)
   H2O [cytosol] + ATP [cytosol] + gly-glu-L [extracellular space] -> ADP [cytosol] + Phosphate [cytosol] + H+ [cytosol] + gly-glu-L [cytosol]
   Genes: MVIS_RS19135 or (MVIS_RS19145 and MVIS_RS18085 and MVIS_RS15325) or (MVIS_RS19140 and MVIS_RS18080) or (MVIS_RS17575 and MVIS_RS15235) or MVIS_RS19155

52. L-valine transport in via proton symport
   H+ [extracellular space] + L-Valine [extracellular space] <-> H+ [cytosol] + L-Valine [cytosol]
   Genes: MVIS_RS02805

53. oligopeptide-transporting ATPase, EC 3.6.3.23, 3.A.1.5.-
   H2O [cytosol] + ATP [cytosol] + Ala-Gln [extracellular space] -> ADP [cytosol] + Phosphate [cytosol] + H+ [cytosol] + Ala-Gln [cytosol]
   Genes: MVIS_RS19135 or (MVIS_RS19145 and MVIS_RS18085 and MVIS_RS15325) or (MVIS_RS19140 and MVIS_RS18080) or (MVIS_RS17575 and MVIS_RS15235) or MVIS_RS19155

54. Uracil permease, EC 2.A.40.-.-
   H+ [extracellular space] + Uracil [extracellular space] <-> H+ [cytosol] + Uracil [cytosol]
   Genes: MVIS_RS13000

55. Dipeptide transport via ABC system (met-ala), EC 3.A.1.5.-
   H2O [cytosol] + ATP [cytosol] + met-L-ala-L [extracellular space] -> ADP [cytosol] + Phosphate [cytosol] + H+ [cytosol] + met-L-ala-L [cytosol]
   Genes: MVIS_RS19135 or (MVIS_RS19145 and MVIS_RS18085 and MVIS_RS15325) or (MVIS_RS19140 and MVIS_RS18080) or (MVIS_RS17575 and MVIS_RS15235) or MVIS_RS19155

56. Dipeptide transport via ABC system (gly-asn), EC 3.A.1.5.-
   H2O [cytosol] + ATP [cytosol] + gly-asn-L [extracellular space] -> ADP [cytosol] + Phosphate [cytosol] + H+ [cytosol] + gly-asn-L [cytosol]
   Genes: MVIS_RS19135 or (MVIS_RS19145 and MVIS_RS18085 and MVIS_RS15325) or (MVIS_RS19140 and MVIS_RS18080) or (MVIS_RS17575 and MVIS_RS15235) or MVIS_RS19155

57. Octadecanoate transport via proton symport
   H+ [extracellular space] + ocdca [extracellular space] <-> H+ [cytosol] + ocdca [cytosol]
   Genes: MVIS_RS02120 and MVIS_RS02115 and MVIS_RS07245 and MVIS_RS07235

58. oligopeptide-transporting ATPase, EC 3.6.3.23, 3.A.1.5.-
   H2O [cytosol] + ATP [cytosol] + Ala-His [extracellular space] -> ADP [cytosol] + Phosphate [cytosol] + H+ [cytosol] + Ala-His [cytosol]
   Genes: MVIS_RS19135 or (MVIS_RS19145 and MVIS_RS18085 and MVIS_RS15325) or (MVIS_RS19140 and MVIS_RS18080) or (MVIS_RS17575 and MVIS_RS15235) or MVIS_RS19155

59. CO2 transporter via diffusion
   CO2 [extracellular space] <-> CO2 [cytosol]

60. cobalt transport in/out via permease (no H+)
   Co2+ [extracellular space] -> Co2+ [cytosol]

61. chlorideion transport out via diffusion
   Cl- [extracellular space] -> Cl- [cytosol]

62. transport of 4-hydroxybenzyl alcohol [extraorganism-cytosol](passive)
   4-Hydroxy-benzylalcohol [cytosol] -> 4-Hydroxy-benzylalcohol [extracellular space]

63. Copper transport via ABC system
   H2O [cytosol] + ATP [cytosol] + Cu2+ [extracellular space] -> ADP [cytosol] + Phosphate [cytosol] + Cu2+ [cytosol] + H+ [cytosol]
   Genes: MVIS_RS11605 and MVIS_RS00110 and MVIS_RS00640 and MVIS_RS02855

64. Copper-transporting ATPase, EC 3.6.3.-, 3.6.3.4, 3.A.3.-.-
   H2O [cytosol] + ATP [cytosol] + Cu2+ [cytosol] -> ADP [cytosol] + Phosphate [cytosol] + Cu2+ [extracellular space] + H+ [cytosol]
   Genes: MVIS_RS11605 and MVIS_RS00110 and MVIS_RS00640 and MVIS_RS02855